Alternate Carbon Metabolism in an organism or community that the file does not name
Subsystem of iJL208 with inactive CHTNDAe (jclachance/iJL208), a genome-scale metabolic model of an organism or community that the file does not name. It holds 11 reactions and 13 genes.

- H2O + Sucrose 6-phosphate => D-Fructose + D-Glucose 6-phosphate in the cytosol. Beta-fructofuranosidase (EC 3.2.1.26), encoded by Mfl515 or Mfl526.
- ATP + D-Fructose => ADP + D-Fructose 6-phosphate + H+ in the cytosol. hexokinase (D-fructose:ATP) (EC 2.7.1.1, 2.7.1.4), encoded by Mfl514.
- Chitin monomer C8H13NO5 + 3 H2O => 3 Acetate + Chitosan C6H11NO4 + 3 H+ in the extracellular space. CHTDNAe, encoded by Mfl558. Closed in the default model.
- Chitosan C6H11NO4 + 2 H2O <=> 3 D-Glucosamine in the extracellular space. CHTONASEe, encoded by Mfl347 or Mfl446.
- 6,7-Dihydropteridine + 3 H+ + NADPH => NADP+ + 5,6,7,8-tetrahydropteridine in the cytosol. Putative dihydropteridine reductase, bounds at 0 (EC 1.5.1.34), encoded by Mfl289. Closed in the default model.
- D-Glucosamine 6-phosphate + H2O => D-Fructose 6-phosphate + Ammonium in the cytosol. Glucosamine-6-phosphate deaminase (EC 3.5.99.6), encoded by Mfl031.
- 2-Deoxy-D-ribose 1-phosphate <=> 2-Deoxy-D-ribose 5-phosphate in the cytosol. Phosphopentomutase 2 (deoxyribose) (EC 5.4.2.7), encoded by Mfl120.
- 2-Deoxy-D-ribose 5-phosphate => Acetaldehyde + Glyceraldehyde 3-phosphate in the cytosol. deoxyribose-phosphate aldolase (EC 4.1.2.4), encoded by Mfl121 or Mfl639.
- ATP + D-Ribose => ADP + H+ + alpha-D-Ribose 5-phosphate in the cytosol. ribokinase (EC 2.7.1.15), encoded by rbsK.
- alpha-D-Ribose 5-phosphate <=> alpha-D-Ribose 1-phosphate in the cytosol. Phosphopentomutase (EC 5.4.2, 5.4.2.2, 5.4.2.7), encoded by Mfl120.
- H2O + alpha,alpha'-Trehalose 6-phosphate => D-Glucose 6-phosphate + D-Glucose in the cytosol. trehalose-6-phosphate hydrolase (EC 3.2.1.122, 3.2.1.93), encoded by Mfl499.

Genes: Mfl515, Mfl526, Mfl558, Mfl347, Mfl446, Mfl289, Mfl121, Mfl639, Mfl031, Mfl514, Mfl120, rbsK, Mfl499